# Alanine, aspartate and glutamate metabolism - Blattabacterium sp. (Blattella germanica) Bge
KEGG pathway bbl00250
Organism: Blattabacterium sp. (Blattella germanica) Bge (Prokaryotes > Bacteria > Bacteroidota > Blattabacterium)
Derived from the reference map by orthology, which does not show that the pathway is active here.
Class: Metabolism > Amino acid metabolism

## Reactions
  Succinate semialdehyde => Succinate. Succinate semialdehyde + NAD+ + H2O <=> Succinate + NADH + H+ (R00713, EC 1.2.1.16). Catalysed by succinate-semialdehyde dehydrogenase / glutarate-semialdehyde dehydrogenase: BLBBGE_116.
  Succinate semialdehyde => Succinate. Succinate semialdehyde + NADP+ + H2O <=> Succinate + NADPH + H+ (R00714, EC 1.2.1.16, 1.2.1.79). Catalysed by succinate-semialdehyde dehydrogenase / glutarate-semialdehyde dehydrogenase: BLBBGE_116.
  L-Glutamate <=> Ammonia + 2-Oxoglutarate. L-Glutamate + NAD+ + H2O <=> 2-Oxoglutarate + Ammonia + NADH + H+ (R00243, EC 1.4.1.3). Catalysed by glutamate dehydrogenase (NAD(P)+): gdhA (BLBBGE_121).
  L-Glutamate <=> Ammonia + 2-Oxoglutarate. L-Glutamate + NADP+ + H2O <=> 2-Oxoglutarate + Ammonia + NADPH + H+ (R00248, EC 1.4.1.3). Catalysed by glutamate dehydrogenase (NAD(P)+): gdhA.
  L-Glutamine => Ammonia + L-Glutamate. L-Glutamine + H2O <=> L-Glutamate + Ammonia (R00256, EC 6.3.5.5). Catalysed by carbamoyl-phosphate synthase large subunit: carB (BLBBGE_317); carbamoyl-phosphate synthase small subunit: carA (BLBBGE_316).
  L-Glutamine => Carbamoyl phosphate. 2 ATP + L-Glutamine + HCO3- + H2O <=> 2 ADP + Orthophosphate + L-Glutamate + Carbamoyl phosphate (R00575, EC 6.3.5.5). Catalysed by carbamoyl-phosphate synthase large subunit: carB; carbamoyl-phosphate synthase small subunit: carA.
  L-Glutamine => D-Glucosamine 6-phosphate. L-Glutamine + D-Fructose 6-phosphate <=> L-Glutamate + D-Glucosamine 6-phosphate (R00768, EC 2.6.1.16). Catalysed by glutamine---fructose-6-phosphate transaminase (isomerizing): glmS (BLBBGE_289).
  L-Glutamine => 5-Phosphoribosylamine. 5-Phosphoribosylamine + Diphosphate + L-Glutamate <=> L-Glutamine + 5-Phospho-alpha-D-ribose 1-diphosphate + H2O (R01072, EC 2.4.2.14). Catalysed by amidophosphoribosyltransferase: purF (BLBBGE_483).
  L-Aspartate <=> Oxaloacetate. L-Aspartate + 2-Oxoglutarate <=> Oxaloacetate + L-Glutamate (R00355, EC 2.6.1.1). Catalysed by aspartate aminotransferase: aspC (BLBBGE_355).
  L-Aspartate => N6-(1,2-Dicarboxyethyl)-AMP. GTP + IMP + L-Aspartate <=> GDP + Orthophosphate + N6-(1,2-Dicarboxyethyl)-AMP (R01135, EC 6.3.4.4). Catalysed by adenylosuccinate synthase: purA (BLBBGE_488).
  N6-(1,2-Dicarboxyethyl)-AMP => Fumarate. N6-(1,2-Dicarboxyethyl)-AMP <=> Fumarate + AMP (R01083, EC 4.3.2.2). Catalysed by adenylosuccinate lyase: purB (BLBBGE_487).
  L-Aspartate => N-(L-Arginino)succinate. ATP + L-Citrulline + L-Aspartate <=> AMP + Diphosphate + N-(L-Arginino)succinate (R01954, EC 6.3.4.5). Catalysed by argininosuccinate synthase: BLBBGE_313.
  N-(L-Arginino)succinate => Fumarate. N-(L-Arginino)succinate <=> Fumarate + L-Arginine (R01086, EC 4.3.2.1). Catalysed by argininosuccinate lyase: argH (BLBBGE_364).
